One subsystem of Lactobacillus animalis strain 381-IL-28 (Tjmoutinho/Lactobacillus), a genome-scale metabolic model of Ligilactobacillus animalis: 10 reactions and 8 genes.
The model file names no subsystems; reactions are grouped by the subsystem or pathway that their identifiers have in BiGG, VMH, KEGG or MetaCyc, so a group may be only a fragment of its pathway.

1. N-Ribosylnicotinamide:orthophosphate ribosyltransferase, EC 2.4.2.1
   Phosphate + N-Ribosylnicotinamide <-> H+ + Nicotinamide + Ribose 1-phosphate  (cytosol)
   Genes: 1605_._9_._peg_._916

2. Nicotinamide amidohydrolase, EC 3.5.1.19, 3.5.1.4
   H2O + Nicotinamide -> NH3 + Niacin  (cytosol)
   Genes: 1605_._9_._peg_._632

3. Nicotinate D-ribonucleoside:orthophosphate ribosyltransferase, EC 2.4.2.1
   Phosphate + Nicotinate D-ribonucleoside <-> H+ + Niacin + Ribose 1-phosphate  (cytosol)
   Genes: 1605_._9_._peg_._916

4. Nicotinate D-ribonucleotide:diphosphate phosphoribosyltransferase, EC 2.4.2.11
   PPi + Nicotinate ribonucleotide <-> PRPP + Niacin  (cytosol)
   Genes: 1605_._9_._peg_._1180

5. Nicotinate-nucleotide:pyrophosphate phosphoribosyltransferase (carboxylating), EC 2.4.2.19
   H+ + PRPP + Quinolinate -> CO2 + PPi + Nicotinate ribonucleotide  (cytosol)
   Genes: 1605_._9_._peg_._524

6. ATP:nicotinamide-nucleotide adenylyltransferase, EC 2.7.7.1, 2.7.7.18
   ATP + Nicotinate ribonucleotide <-> PPi + Deamido-NAD  (cytosol)
   Genes: 1605_._9_._peg_._1616 or 1605_._9_._peg_._1616

7. deamido-NAD+:ammonia ligase (AMP-forming), EC 6.3.1.5, 6.3.5.1
   ATP + NH3 + Deamido-NAD -> NAD + PPi + AMP + 2 H+  (cytosol)
   Genes: 1605_._9_._peg_._1179

8. ATP:N-ribosylnicotinamide 5'-phosphotransferase, EC 2.7.1.22
   ATP + N-Ribosylnicotinamide <-> ADP + H+ + Nicotinamide ribonucleotide  (cytosol)
   Genes: 1605_._9_._peg_._908

9. ATP:nicotinamide-nucleotide adenylyltransferase, EC 2.7.7.1, 2.7.7.18
   ATP + Nicotinamide ribonucleotide <-> NAD + PPi  (cytosol)
   Genes: 1605_._9_._peg_._1616

10. ATP:NAD+ 2'-phosphotransferase, EC 2.7.1.23
   ATP + NAD <-> NADP + ADP + H+  (cytosol)
   Genes: 1605_._9_._peg_._1679

Genes: 1605_._9_._peg_._524, 1605_._9_._peg_._632, 1605_._9_._peg_._1616, 1605_._9_._peg_._916, 1605_._9_._peg_._1180, 1605_._9_._peg_._908, 1605_._9_._peg_._1679, 1605_._9_._peg_._1179

Subsystem: Nicotinate and nicotinamide metabolism